Trehalose Biosynthesis in Streptomyces coelicolor A3(2)
Subsystem of Streptomyces coelicolor A3(2) SEED model (ModelSEED/ProjectNotebooks), a genome-scale metabolic model of Streptomyces coelicolor A3(2). It holds 3 reactions and 4 genes.

1. Maltose alpha-D-glucosylmutase, EC 5.4.99.16
   Maltose <-> TRHL  (cytosol)
   Genes: peg.5394 or peg.7268

2. UDPglucose:D-glucose-6-phosphate 1-alpha-D-glucosyltransferase, EC 2.4.1.15
   UDP-glucose + D-glucose-6-phosphate <-> UDP + Trehalose 6-phosphate  (cytosol)
   Genes: peg.4246

3. Trehalose-6-phosphate phosphohydrolase, EC 3.1.3.12
   H2O + Trehalose 6-phosphate -> Phosphate + H+ + TRHL  (cytosol)
   Genes: peg.4244

Genes: peg.5394, peg.7268, peg.4246, peg.4244